Path2Models BMID000000141111: beta-Alanine metabolism
Organism: Zunongwangia profunda (strain DSM 18752 / CCTCC AB 206139 / SM-A87)
4 reactions and 4 genes.
The model assigns no subsystems; reactions are grouped by the KEGG pathway of their KEGG reaction, so a group may be only a fragment of its pathway. Arrows are two-way because the pipeline did not curate directions.

1. 4-aminobutanal:NAD+ 1-oxidoreductase (MNXR337_i), EC 1.2.1.-, 1.2.1.19, 1.2.1.3
   H2O + 4-ammoniobutanal + NAD(+) <=> 2 H(+) + NADH(2-) + 4-aminobutanoate  (intracellular)
   Genes: amaB or ZPR_RS17275
   KEGG R02549

2. 3-aminopropanal:NAD+ oxidoreductase (MNXR938_i), EC 1.2.1.-, 1.2.1.19, 1.2.1.3, 1.2.1.5, 1.2.1.8
   H2O + 3-ammoniopropanal + NAD(+) <=> 2 H(+) + NADH(2-) + beta-alanine zwitterion  (intracellular)
   Genes: amaB or ZPR_RS17275
   KEGG R00904

3. (R)-Pantoate:beta-alanine ligase (AMP-forming) (MNXR4088_i), EC 6.3.2.1
   H(+) + diphosphate(3-) + AMP + (R)-pantothenate <=> beta-alanine zwitterion + ATP + (R)-pantoate  (intracellular)
   Genes: panC
   KEGG R02473

4. L-aspartate 1-carboxy-lyase (beta-alanine-forming) (MNXR855_i), EC 4.1.1.11, 4.1.1.15
   H(+) + L-aspartate(1-) <=> CO(2) + beta-alanine zwitterion  (intracellular)
   Genes: panD
   KEGG R00489

Genes: amaB, ZPR_RS17275, panC, panD